One subsystem of Lactobacillus helveticus strain Lh 12 (Tjmoutinho/Lactobacillus), a genome-scale metabolic model of Lactobacillus helveticus: 3 reactions and 2 genes.
The model file names no subsystems; reactions are grouped by the subsystem or pathway that their identifiers have in BiGG, VMH, KEGG or MetaCyc, so a group may be only a fragment of its pathway.

1. L-tyrosine carboxy-lyase (tyramine-forming), EC 4.1.1.25, 4.1.1.28
   H+ + L-Tyrosine -> CO2 + Tyramine  (cytosol)
   Genes: 1587__SBML_DOT!SBML_DOT__peg_._227

2. 3,4-Dihydroxy-L-phenylalanine carboxy-lyase, EC 4.1.1.25, 4.1.1.28
   H+ + L-Dopa <-> CO2 + Dopamine  (cytosol)
   Genes: 1587__SBML_DOT!SBML_DOT__peg_._227

3. 3,4-Dihydroxyphenylethyleneglycol:NAD+ oxidoreductase, EC 1.1.1.1
   NAD + 3,4-Dihydroxyphenylethyleneglycol <-> NADH + H+ + 3,4-Dihydroxymandelaldehyde  (cytosol)
   Genes: 1587__SBML_DOT!SBML_DOT__peg_._880

Genes: 1587__SBML_DOT!SBML_DOT__peg_._227, 1587__SBML_DOT!SBML_DOT__peg_._880

Subsystem: Tyrosine metabolism